One subsystem of 1199191.3 (emmamglass/PATHGENN), a genome-scale metabolic model of Legionella pneumophila subsp. pneumophila str. Thunder Bay: 10 reactions and 8 genes.
The model file names no subsystems; reactions are grouped by the subsystem or pathway that their identifiers have in BiGG, VMH, KEGG or MetaCyc, so a group may be only a fragment of its pathway.
Identifiers like lph:LPV_2344 are KEGG genes, often of other species, which seem to stand in for this genome's matching genes.

reaction | equation | compartment | EC | gene rule | PMID
Atp:(R)-5-Diphosphomevalonate Carboxy-Lyase (Adding Atp; Isopentenyl-Diphosphate-Forming) | 5-diphosphomevalonate + ATP => Isopentenyldiphosphate + ADP + Phosphate + CO2 | cytosol | 4.1.1.33 | lph:LPV_2344 | -
Isopentenylpyrophosphate Isomerase | Isopentenyldiphosphate <=> DMAPP | cytosol | 5.3.3.2 | lpn:lpg2051 | -
(2E,6E)-farnesyl diphosphate synthetase | Isopentenyldiphosphate + DMAPP => PPi + H+ + Geranyldiphosphate | cytosol | 2.5.1.1 | lpu:LPE509_00759 | -
(2E,6E)-farnesyl diphosphate synthase | Geranyldiphosphate + Isopentenyldiphosphate => PPi + H+ + Farnesyldiphosphate | cytosol | 2.5.1.10 | lpu:LPE509_00759 | -
(2E,6E)-Farnesyl-Diphosphate:Isopentenyl-Diphosphate Farnesyltranstransferase (Adding 5 Isopentenyl Units) | 5 Isopentenyldiphosphate + Farnesyldiphosphate => Farnesylfarnesylgeraniol + 5 PPi + 5 H+ | cytosol | 2.5.1.90 | lpn:lpg2656 | -
Di-Trans,Poly-Cis-Decaprenyl-Diphosphate:Isopentenyl-Diphosphate | trans,trans,cis-Geranylgeranyl diphosphate + 7 Isopentenyldiphosphate => 7 PPi + 7 H+ + Bactoprenyl diphosphate | cytosol | 2.5.1.31 | lpn:lpg0503 | -
(R)-Mevalonate:NADP+ oxidoreductase (CoA acylating) | Mevalonic acid + 2 NADP + CoA <=> 2 NADPH + 2 H+ + HMG-CoA | cytosol | 1.1.1.34 | mvs:MVIS_1670 | -
Hydroxymethylglutaryl-Coa Reductase | 2 NAD + CoA + Mevalonic acid <=> 2 NADH + 2 H+ + HMG-CoA | cytosol | 1.1.1.88 | lpn:lpg2052 | -
(E)-4-hydroxy-3-methylbut-2-en-1-yl diphosphate reductase | 1-Hydroxy-2-methyl-2-butenyl 4-diphosphate + NADH + H+ => H2O + NAD + DMAPP | cytosol | 1.17.1.2 | sth:STH1670 | -
(E)-4-hydroxy-3-methylbut-2-en-1-yl diphosphate reductase | NADPH + H+ + 1-Hydroxy-2-methyl-2-butenyl 4-diphosphate => H2O + NADP + Isopentenyldiphosphate | cytosol | 1.17.1.2 | sth:STH1670 | -

Subsystem: Terpenoid backbone biosynthesis